A KEGG organism pathway
Organism: Rickettsia conorii subsp. heilongjiangensis (Prokaryotes > Bacteria > Alphaproteobacteria > Rickettsia)
The steps and any description are KEGG's general ones. This genome's genes are matched to them by orthology.
Only part of this genome's gene assignments is listed here.

Genes:
- Rh054_r07550: 16S ribosomal RNA [K01977]
- rplA (Rh054_01050): large subunit ribosomal protein L1 [K02863]
- rplJ (Rh054_01055): large subunit ribosomal protein L10 [K02864]
- rplK (Rh054_01045): large subunit ribosomal protein L11 [K02867]
- rplM (Rh054_01795): large subunit ribosomal protein L13 [K02871]
- rplN (Rh054_05485): large subunit ribosomal protein L14 [K02874]
- rplO (Rh054_05440): large subunit ribosomal protein L15 [K02876]
- rplP (Rh054_05500): large subunit ribosomal protein L16 [K02878]
- rplQ (Rh054_05410): large subunit ribosomal protein L17 [K02879]
- rplR (Rh054_05455): large subunit ribosomal protein L18 [K02881]
- rplS (Rh054_00910): large subunit ribosomal protein L19 [K02884]
- rplB (Rh054_05520): large subunit ribosomal protein L2 [K02886]
- rplT (Rh054_05140): large subunit ribosomal protein L20 [K02887]
- rplU (Rh054_06365): large subunit ribosomal protein L21 [K02888]
- rplV (Rh054_05510): large subunit ribosomal protein L22 [K02890]
- rplW (Rh054_05525): large subunit ribosomal protein L23 [K02892]
- rplX (Rh054_05480): large subunit ribosomal protein L24 [K02895]
- Rh054_05115: 50S ribosomal protein L25/general stress protein Ctc [K02897]
- rpmA (Rh054_06370): large subunit ribosomal protein L27 [K02899]
- rpmB (Rh054_00805): large subunit ribosomal protein L28 [K02902]
- rplC (Rh054_05535): large subunit ribosomal protein L3 [K02906]
- rpmD (Rh054_05445): large subunit ribosomal protein L30 [K02907]
- rpmF (Rh054_06545): large subunit ribosomal protein L32 [K02911]
- rpmG (Rh054_07395): large subunit ribosomal protein L33 [K02913]
- rpmH (Rh054_05145): large subunit ribosomal protein L34 [K02914]
- rpmI (Rh054_05135): large subunit ribosomal protein L35 [K02916]
- rpmJ (Rh054_04035): large subunit ribosomal protein L36 [K02919]
- rplD (Rh054_05530): large subunit ribosomal protein L4 [K02926]
- rplE (Rh054_05475): large subunit ribosomal protein L5 [K02931]
- rplF (Rh054_05460): large subunit ribosomal protein L6 [K02933]
- rplL (Rh054_01060): large subunit ribosomal protein L7/L12 [K02935]
- rplI (Rh054_00400): large subunit ribosomal protein L9 [K02939]
- rpsA (Rh054_03990): small subunit ribosomal protein S1 [K02945]
- rpsJ (Rh054_05540): small subunit ribosomal protein S10 [K02946]
- rpsL (Rh054_01020): small subunit ribosomal protein S12 [K02950]
- rpsM (Rh054_05425): small subunit ribosomal protein S13 [K02952]
- rpsN (Rh054_05470): small subunit ribosomal protein S14 [K02954]
- rpsO (Rh054_03730): small subunit ribosomal protein S15 [K02956]
- rpsP (Rh054_07390): small subunit ribosomal protein S16 [K02959]
- rpsQ (Rh054_05490): small subunit ribosomal protein S17 [K02961]
- rpsR (Rh054_00395): small subunit ribosomal protein S18 [K02963]
- rpsS (Rh054_05515): small subunit ribosomal protein S19 [K02965]
- rpsB (Rh054_00685): small subunit ribosomal protein S2 [K02967]
- rpsT (Rh054_05405): small subunit ribosomal protein S20 [K02968]
- rpsU (Rh054_05205): small subunit ribosomal protein S21 [K02970]
- rpsC (Rh054_05505): small subunit ribosomal protein S3 [K02982]
- rpsD (Rh054_02700): small subunit ribosomal protein S4 [K02986]
- rpsE (Rh054_05450): small subunit ribosomal protein S5 [K02988]
- rpsF (Rh054_00390): small subunit ribosomal protein S6 [K02990]
- rpsH (Rh054_05465): small subunit ribosomal protein S8 [K02994]
- rpsI (Rh054_01800): small subunit ribosomal protein S9 [K02996]

This pathway is Ribosome - Rickettsia conorii subsp. heilongjiangensis.
KEGG pathway rhe03010
Class: Genetic Information Processing > Translation
